Cardiolipin Biosynthesis CL(10:0/17:0/a-25:0/a-25:0) (SMP0178515)

Organism: Homo sapiens
Category: Metabolic

Summary:
Cardiolipin (CL) is an important component of the inner mitochondrial membrane where it constitutes about 20% of the total lipid composition. It is essential for the optimal function of numerous enzymes that are involved in mitochondrial energy metabolism (Wikipedia). Cardiolipin biosynthesis occurs mainly in the mitochondria, but there also exists an alternative synthesis route for CDP-diacylglycerol that takes place in the endoplasmic reticulum. This second route may supplement this pathway. All membrane-localized enzymes are coloured dark green in the image. First, dihydroxyacetone phosphate (or glycerone phosphate) from glycolysis is used by the cytosolic enzyme glycerol-3-phosphate dehydrogenase [NAD(+)] to synthesize sn-glycerol 3-phosphate. Second, the mitochondrial outer membrane enzyme glycerol-3-phosphate acyltransferase esterifies an acyl-group to the sn-1 position of sn-glycerol 3-phosphate to form 1-acyl-sn-glycerol 3-phosphate (lysophosphatidic acid or LPA). Third, the enzyme 1-acyl-sn-glycerol-3-phosphate acyltransferase converts LPA into phosphatidic acid (PA or 1,2-diacyl-sn-glycerol 3-phosphate) by esterifying an acyl-group to the sn-2 position of the glycerol backbone. PA is then transferred to the inner mitochondrial membrane to continue cardiolipin synthesis. Fourth, magnesium-dependent phosphatidate cytidylyltransferase catalyzes the conversion of PA into CDP-diacylglycerol. Fifth, CDP-diacylglycerol--glycerol-3-phosphate 3-phosphatidyltransferase synthesizes phosphatidylglycerophosphate (PGP). Sixth, phosphatidylglycerophosphatase and protein-tyrosine phosphatase dephosphorylates PGP to form phosphatidylglycerol (PG). Last, cardiolipin synthase catalyzes the synthesis of cardiolipin by transferring a phosphatidyl group from a second CDP-diacylglycerol to PG. It requires a divalent metal cation cofactor.

Reactions among these elements:
1. Dihydroxyacetone phosphate + NADH => Glycerol 3-phosphate + NAD; enzyme: Glycerol-3-phosphate dehydrogenase [NAD(+)], cytoplasmic (GPD1)
2. Decanoyl-CoA + Glycerol 3-phosphate => Coenzyme A + LysoPA(10:0/0:0); enzyme: Glycerol-3-phosphate acyltransferase (GPAM), glycerol-3-phosphate acyltransferase
3. LysoPA(10:0/0:0) + Heptadecanoyl-CoA => Coenzyme A + PA(10:0/17:0); enzyme: 1-Acyl-sn-glycerol-3-phosphate acyltransferase epsilon

Proteins:
Glycerol-3-phosphate dehydrogenase [NAD(+)], cytoplasmic (GPD1, P21695); 1-Acyl-sn-glycerol-3-phosphate acyltransferase epsilon (AGPAT5, Q9NUQ2); Phosphatidate cytidylyltransferase 2 (CDS2, O95674); CDP-diacylglycerol--glycerol-3-phosphate 3-phosphatidyltransferase, mitochondrial (PGS1, Q32NB8); Phosphatidylglycerophosphatase and protein-tyrosine phosphatase 1 (PTPMT1, Q8WUK0); Cardiolipin synthase (CRLS1, Q9UJA2); Glycerol-3-phosphate acyltransferase

Genes in the diagram:
GPAM

Metabolites:
CDP-DG(a-25:0/a-25:0); Coenzyme A; Cytidine monophosphate; Cytidine triphosphate; Decanoyl-CoA; Dihydroxyacetone phosphate; Glycerol 3-phosphate; Heptadecanoyl-CoA; Hydrogen Ion; LysoPA(10:0/0:0); NAD; NADH; PA(10:0/17:0); PG(16:0/16:0); Phosphate; Pyrophosphate; Water

References:
PMID 16678169, PMID 21173190, PMID 22409430, PMID 16460752, PMID 24549054, PMID 7772607, PMID 14702039, PMID 17974005